Lysine biosynthesis in an organism or community that the file does not name
Subsystem of Pseudomonas_E_sp_S36_bc31_testmultiplegenomes (TheMEMOLab/SalmonMicrobialGenomeAtlas_SMGA), a genome-scale metabolic model of an organism or community that the file does not name. It holds 12 reactions and 12 genes.
The model file names no subsystems; reactions are grouped by the subsystem or pathway that their identifiers have in BiGG, VMH, KEGG or MetaCyc, so a group may be only a fragment of its pathway.

1. N Succinyl LL 2 6 diaminoheptanedioate amidohydrolase (R_rxn01973), EC 3.5.1.18
   H2O + N-Succinyl-LL-2,6-diaminoheptanedioate <-> Succinate + LL-2,6-Diaminoheptanedioate  (cytosol)
   Genes: Pseudomonas_E_sp._S36_bc31__testmultiplegenomes.RAST.CDS.2986

2. LL 2 6 Diaminoheptanedioate 2 epimerase (R_rxn01974), EC 5.1.1.7
   LL-2,6-Diaminoheptanedioate <-> 26dap_M  (cytosol)
   Genes: Pseudomonas_E_sp._S36_bc31__testmultiplegenomes.RAST.CDS.145 or Pseudomonas_E_sp._S36_bc31__testmultiplegenomes.RAST.CDS.592 or Pseudomonas_E_sp._S36_bc31__testmultiplegenomes.RAST.CDS.4450

3. meso 2 6 diaminoheptanedioate carboxy lyase L lysine forming (R_rxn00313), EC 4.1.1.20
   H+ + 26dap_M -> CO2 + L-Lysine  (cytosol)
   Genes: Pseudomonas_E_sp._S36_bc31__testmultiplegenomes.RAST.CDS.4451

4. UDP N acetylmuramoyl L alanyl D glutamate L meso 2 6 diaminoheptanedioate gamma ligase ADP forming (R_rxn02011), EC 6.3.2.13
   ATP + 26dap_M + UDP-N-acetylmuramoyl-L-alanyl-D-glutamate -> H+ + ADP + Phosphate + UDP-N-acetylmuramoyl-L-alanyl-D-gamma-glutamyl-meso-2,6-diaminopimelate  (cytosol)
   Genes: Pseudomonas_E_sp._S36_bc31__testmultiplegenomes.RAST.CDS.5308

5. UDP N acetylmuramoyl L alanyl D glutamyl meso 2 6 diaminoheptanedioate D alanyl D alanine ligaseADP forming (R_rxn03164), EC 6.3.2.10, 6.3.2.15
   ATP + D-Alanyl-D-alanine + UDP-N-acetylmuramoyl-L-alanyl-D-gamma-glutamyl-meso-2,6-diaminopimelate -> H+ + ADP + Phosphate + UDP-N-acetylmuramoyl-L-alanyl-D-glutamyl-meso-2,6-diaminopimeloyl-D-alanyl-D-alanine  (cytosol)
   Genes: Pseudomonas_E_sp._S36_bc31__testmultiplegenomes.RAST.CDS.5309

6. R04336 (R_rxn03012), EC 3.5.99.-
   l2a6o -> H2O + H+ + 2,3,4,5-Tetrahydrodipicolinate  (cytosol)
   Genes: unknown gene

7. 2 3 4 5 Tetrahydrodipicolinate NADP plus oxidoreductase (R_rxn02929), EC 1.3.1.26
   Nicotinamide adenine dinucleotide phosphate + 2,3,4,5-Tetrahydrodipicolinate <-> H+ + Nicotinamide adenine dinucleotide phosphate - reduced + 2,3-Dihydrodipicolinate  (cytosol)
   Genes: Pseudomonas_E_sp._S36_bc31__testmultiplegenomes.RAST.CDS.3331

8. 2 3 4 5 tetrahydrodipicolinate NAD plus 4 oxidoreductase (R_rxn39451), EC 1.17.1.8
   H2O + Nicotinamide adenine dinucleotide + 2,3,4,5-Tetrahydrodipicolinate <-> H+ + Nicotinamide adenine dinucleotide - reduced + 2,3-Dihydrodipicolinate  (cytosol)
   Genes: Pseudomonas_E_sp._S36_bc31__testmultiplegenomes.RAST.CDS.3331

9. 2 3 4 5 tetrahydrodipicolinate NADP plus 4 oxidoreductase (R_rxn39452)
   H2O + Nicotinamide adenine dinucleotide phosphate + 2,3,4,5-Tetrahydrodipicolinate <-> H+ + Nicotinamide adenine dinucleotide phosphate - reduced + 2,3-Dihydrodipicolinate  (cytosol)
   Genes: Pseudomonas_E_sp._S36_bc31__testmultiplegenomes.RAST.CDS.3331

10. L aspartate 4 semialdehyde hydro lyase adding pyruvate and cyclizing 2S 4S 4 hydroxy 2 3 4 5 tetrahydrodipicolinate forming (R_rxn40037), EC 4.3.3.7
   Pyruvate + L-Aspartate 4-semialdehyde <-> H2O + H+ + 2,3-Dihydrodipicolinate  (cytosol)
   Genes: Pseudomonas_E_sp._S36_bc31__testmultiplegenomes.RAST.CDS.2697 or Pseudomonas_E_sp._S36_bc31__testmultiplegenomes.RAST.CDS.2760

11. Succinyl CoA 2 3 4 5 tetrahydropyridine 2 6 dicarboxylate N succinyltransferase (R_rxn03031), EC 2.3.1.117
   H2O + Succinyl-CoA + 2,3,4,5-Tetrahydrodipicolinate -> Coenzyme A + N-Succinyl-2-L-amino-6-oxoheptanedioate  (cytosol)
   Genes: Pseudomonas_E_sp._S36_bc31__testmultiplegenomes.RAST.CDS.2980

12. N Succinyl L 2 6 diaminoheptanedioate 2 oxoglutarate amino transferase (R_rxn03087), EC 2.6.1.17
   2-Oxoglutarate + N-Succinyl-LL-2,6-diaminoheptanedioate <-> L-Glutamate + N-Succinyl-2-L-amino-6-oxoheptanedioate  (cytosol)
   Genes: Pseudomonas_E_sp._S36_bc31__testmultiplegenomes.RAST.CDS.2975